KBase model GCF_000227685.2: Starch and sucrose metabolism
Organism: Thioalkalivibrio paradoxus ARh 1
5 reactions and 4 genes.
The model file names no subsystems; reactions are grouped by the subsystem or pathway that their identifiers have in BiGG, VMH, KEGG or MetaCyc, so a group may be only a fragment of its pathway.

1. Amylomaltase (maltotriose), EC 2.4.1.25, 2.4.1.8, 3.2.1.20
   Maltose + Amylotriose <=> D-Glucose + Maltotetraose  (cytosol)
   Genes: THITH_RS09720

2. Amylomaltase (maltotetraose), EC 2.4.1.25, 2.4.1.8, 3.2.1.20
   Maltose + Maltotetraose <=> D-Glucose + Maltopentaose  (cytosol)
   Genes: THITH_RS09720

3. Amylomaltase (maltopentaose), EC 2.4.1.25, 2.4.1.8, 3.2.1.20
   Maltose + Maltopentaose <=> D-Glucose + Maltohexaose  (cytosol)
   Genes: THITH_RS09720

4. sucrose:phosphate alpha-D-glucosyltransferase, EC 2.4.1.7
   Phosphate + Sucrose <=> D-Fructose + Glucose-1-phosphate  (cytosol)
   Genes: THITH_RS13110
   KEGG R06034

5. ATP:alpha-D-glucose-1-phosphate adenylyltransferase, EC 2.7.7.27
   ATP + Glucose-1-phosphate <=> PPi + ADPglucose  (cytosol)
   Genes: THITH_RS10530 and THITH_RS09730
   KEGG R00948

Genes: THITH_RS09720, THITH_RS10530, THITH_RS09730, THITH_RS13110